Glycolysis/gluconeogenesis in Escherichia coli KTE150
Subsystem of AGORA2 Escherichia coli KTE150, a genome-scale metabolic model of Escherichia coli KTE150, version 2.01. It holds 38 reactions and 68 genes.

1. 6-phospho-beta-glucosidase (6PHBG), EC 3.2.1.86
   H2O + Salicin 6-phosphate -> 2-(Hydroxymethyl)phenol + D-Glucose 6-phosphate  (cytosol)
   Genes: WP_001524777.1 or WK9_RS08285 or WP_001350137.1 or WK9_RS03920

2. alpha-D-Glucose 6-phosphate ketol-isomerase (G6PI), EC 5.3.1.9
   D-Glucose 6-phosphate <-> beta-D-glucose 6-phosphate  (cytosol)
   Genes: WP_000789981.1 or WK9_RS02320

3. beta-D-Glucose 6-phosphate ketol-isomerase (G6PI3), EC 5.3.1.9
   beta-D-glucose 6-phosphate <-> D-Fructose 6-phosphate  (cytosol)
   Genes: WK9_RS02320 or WP_000789981.1

4. Phosphofructokinase (PFK), EC 2.7.1.11
   ATP + D-Fructose 6-phosphate -> ADP + D-Fructose 1,6-bisphosphate + H+  (cytosol)
   Genes: 1169392.3.1852_23.peg or 1169392.3.4189_22.peg

5. Fructose-Bisphosphate Aldolase (FBA), EC 4.1.2.13
   D-Fructose 1,6-bisphosphate <-> Dihydroxyacetone phosphate + Glyceraldehyde 3-phosphate  (cytosol)
   Genes: 1169392.3.2274_4.peg or 1169392.3.3077_5.peg or 1169392.3.3683_5.peg

6. Triose-Phosphate Isomerase (TPI), EC 5.3.1.1
   Dihydroxyacetone phosphate <-> Glyceraldehyde 3-phosphate  (cytosol)
   Genes: 1169392.3.4192_45.peg

7. Glyceraldehyde-3-Phosphate Dehydrogenase (GAPD), EC 1.2.1.12, 1.2.1.59
   Glyceraldehyde 3-phosphate + NAD+ + phosphate <-> 3-Phospho-D-glyceroyl phosphate + H+ + NADH  (cytosol)
   Genes: 1169392.3.1587_11.peg

8. Acylphosphatase (ACYP), EC 3.6.1.7
   3-Phospho-D-glyceroyl phosphate + H2O -> 3-Phospho-D-glycerate + H+ + phosphate  (cytosol)
   Genes: WK9_RS17320

9. Phosphoglycerate Kinase (PGK), EC 2.7.2.3
   3-Phospho-D-glycerate + ATP <-> 3-Phospho-D-glyceroyl phosphate + ADP  (cytosol)
   Genes: 1169392.3.3078_30.peg

10. Diphosphoglyceromutase (DPGM), EC 5.4.2.4
   3-Phospho-D-glyceroyl phosphate <-> 2,3-bisphosphonato-D-glycerate(5-) + H+  (cytosol)
   Genes: WK9_RS12300

11. Phosphoglycerate Mutase (PGM), EC 5.4.2.1, 5.4.2.11, 5.4.2.12
   D-Glycerate 2-phosphate <-> 3-Phospho-D-glycerate  (cytosol)
   Genes: 1169392.3.29_33.peg or 1169392.3.911_33.peg

12. Fructose-Bisphosphatase (FBP), EC 3.1.3.11
   D-Fructose 1,6-bisphosphate + H2O -> D-Fructose 6-phosphate + phosphate  (cytosol)
   Genes: 1169392.3.3087_10.peg or 1169392.3.4198_10.peg or 1169392.3.4543_8.peg

13. Glucose-6-Phosphate Isomerase (PGI), EC 5.3.1.9
   D-Glucose 6-phosphate <-> D-Fructose 6-phosphate  (cytosol)
   Genes: 1169392.3.4300_27.peg

14. phosphoglucomutase (PGMT2), EC 5.4.2.2
   beta D-Glucose 1-phosphate <-> beta-D-glucose 6-phosphate  (cytosol)
   Genes: (WK9_RS15760 or WP_000775772.1) or (WP_000775772.1 or WK9_RS15760)

15. Phosphoglucomutase (PGMT), EC 5.4.2.2, 5.4.2.5, 5.4.2.8
   D-Glucose 1-phosphate <-> D-Glucose 6-phosphate  (cytosol)
   Genes: (WK9_RS18785 or WP_001295873.1) or (WK9_RS15760 or WP_000775772.1)

16. Salicin 6 phosphate glucohydrolase (6PHBG2), EC 3.2.1.86
   H2O + Salicin 6-phosphate -> 2-(Hydroxymethyl)phenol + beta-D-glucose 6-phosphate  (cytosol)
   Genes: (WP_001524777.1 or WK9_RS08285 or WK9_RS03920 or WP_001350137.1) or (WP_001350137.1 or WK9_RS03920 or WK9_RS08285 or WP_001524777.1)

17. Arbutin 6-phosphate glucohydrolase (AB6PGH), EC 3.2.1.86
   Arbutin 6-phosphate + H2O -> D-Glucose 6-phosphate + Hydroquinone  (cytosol)
   Genes: WP_001524777.1 or WK9_RS08285 or WK9_RS03920 or WP_001350137.1

18. Arbutin 6-phosphate glucohydrolase (AB6PGH2), EC 3.2.1.86
   Arbutin 6-phosphate + H2O -> beta-D-glucose 6-phosphate + Hydroquinone  (cytosol)
   Genes: (WP_001524777.1 or WK9_RS08285 or WP_001350137.1 or WK9_RS03920) or (WP_001350137.1 or WK9_RS03920 or WK9_RS08285 or WP_001524777.1)

19. alpha-D-Hexose 1-phosphate 1,6-phosphomutase (AHPPM)
   alpha-D-Hexose 1-phosphate <-> alpha-D-Hexose 6-phosphate  (cytosol)
   Genes: WK9_RS15760 or WP_000775772.1

20. alcohol dehydrogenase (ethanol) (ALCD2x), EC 1.1.1.1, 1.1.1.71
   Ethanol + NAD+ <-> Acetaldehyde + H+ + NADH  (cytosol)
   Genes: (WP_001058802.1 or WK9_RS00985 or WK9_RS04715 or WK9_RS20850 or WK9_RS15010 or WK9_RS18845 or WP_001524289.1 or WP_001314371.1 or WK9_RS16130) or (WP_001058802.1 or WK9_RS00985 or WK9_RS18845 or WK9_RS15010 or WP_001524289.1 or WK9_RS16130 or WP_001314371.1 or WK9_RS04715 or WK9_RS20850)

21. Aldehyde Dehydrogenase (Acetaldehyde, NAD) (ALDD2x), EC 1.2.1.3, 1.2.1.5
   Acetaldehyde + H2O + NAD+ -> Acetate + 2 H+ + NADH  (cytosol)
   Genes: WP_001075686.1 or WP_000183978.1 or WP_000115933.1 or WP_000153502.1

22. Acetyl Coenzyme A Synthetase (ACS), EC 6.2.1.1
   Acetate + ATP + CoA -> Acetyl-CoA + AMP + Diphosphate  (cytosol)
   Genes: WK9_RS02030 or WP_001523682.1

23. pyruvate dehydrogenase (dihydrolipoamide) reversible (PDHbr), EC 2.3.1.12
   S-Acetyldihydrolipoamide + CoA <-> Acetyl-CoA + dihydrolipoamide  (cytosol)
   Genes: WK9_RS22100

24. pyruvate dehydrogenase (dihydrolipoamide dehydrogenase) (PDHc), EC 1.8.1.4
   dihydrolipoamide + NAD+ -> H+ + lipoamide + NADH  (cytosol)
   Genes: WK9_RS22095 or WK9_RS02145 or WK9_RS22095 or WK9_RS20965

25. aldehyde dehydrogenase D glyceraldehyde NAD (ALDD8x)
   D-Glyceraldehyde + H2O + NAD+ -> D-glycerate + 2 H+ + NADH  (cytosol)
   Genes: WP_000115933.1 or WP_000183978.1 or WP_001075686.1 or WP_000153502.1

26. 6-phospho-beta-glucosidase (BGLA1), EC 3.2.1.86
   6-Phospho-beta-D-glucosyl-(1,4)-D-glucose + H2O -> D-Glucose 6-phosphate + D-glucose  (cytosol)
   Genes: (WP_001350137.1 or WK9_RS03920 or WP_001524777.1 or WK9_RS08285) or (WP_001350137.1 or WK9_RS03920 or WP_001524777.1 or WK9_RS08285)

27. aldose 1-epimerase (glucose), reversible (GALM1r), EC 5.1.3.3
   beta D-glucose <-> D-glucose  (cytosol)
   Genes: (WP_001525389.1 or WK9_RS18540 or WP_001523566.1) or WK9_RS18525

28. Hexokinase (D-Glucose:ATP) (HEX1), EC 2.7.1.1, 2.7.1.2
   ATP + D-glucose -> ADP + D-Glucose 6-phosphate + H+  (cytosol)
   Genes: WP_000170355.1 or WK9_RS10690

29. Enolase (ENO), EC 4.2.1.11
   D-Glycerate 2-phosphate <-> H2O + Phosphoenolpyruvate  (cytosol)
   Genes: 1169392.3.2921_3.peg

30. Pyruvate Kinase (PYK), EC 2.7.1.40
   ADP + H+ + Phosphoenolpyruvate -> ATP + Pyruvate  (cytosol)
   Genes: 1169392.3.1806_36.peg or 1169392.3.1990_36.peg

31. L-Lactate Dehydrogenase (LDH_L), EC 1.1.1.27
   L-lactate + NAD+ <-> H+ + NADH + Pyruvate  (cytosol)
   Genes: WK9_RS04640 or WK9_RS04640

32. phosphoenolpyruvate synthase (PPS), EC 2.7.9.2
   ATP + H2O + Pyruvate -> AMP + 2 H+ + Phosphoenolpyruvate + phosphate  (cytosol)
   Genes: WK9_RS14190 or WP_000069375.1

33. fructose-1-phosphate kinase (FRUK), EC 2.7.1.56
   ATP + D-Fructose 1-phosphate -> ADP + D-Fructose 1,6-bisphosphate + H+  (cytosol)
   Genes: (unknown gene and (WP_000091263.1 or WK9_RS11750)) or (WP_001524328.1 or WK9_RS18535)

34. Glucose-1-phosphatase, irreversible (G1PPi)
   D-Glucose 1-phosphate + H2O -> D-glucose + phosphate  (cytosol)
   Genes: WP_001296610.1 or WK9_RS17195

35. glucose-1-phosphate adenylyltransferase (GLGC), EC 2.7.7.27
   ATP + D-Glucose 1-phosphate + H+ -> ADP alpha-D-glucoside(2-) + Diphosphate  (cytosol)
   Genes: unknown gene and (WP_000253975.1 or WK9_RS05570)

36. ATPD-glucose 6-phosphotransferase (HEXb), EC 2.7.1.1
   ATP + beta D-glucose -> ADP + beta-D-glucose 6-phosphate + H+  (cytosol)
   Genes: WP_000170355.1 or WK9_RS10690

37. 3-Phospho-D-erythronate hydro-lyase (PEHL)
   3-Phospho-D-erythronate <-> H2O + Phosphoenol-4-deoxy-3-tetrulosonate  (cytosol)
   Genes: WP_001525111.1 or WK9_RS11280

38. Phosphofructokinase (PFK_2), EC 2.7.1.11
   ATP + D-Tagatose 6-phosphate -> ADP + H+ + D-Tagatose 1,6-biphosphate  (cytosol)
   Genes: (unknown gene and (WP_000091263.1 or WK9_RS11750)) or WK9_RS02890 or (WP_001524328.1 or WK9_RS18535)

Genes: WP_001524777.1, WK9_RS08285, WP_001350137.1, WK9_RS03920, WK9_RS02030, WP_001523682.1, WK9_RS17320, WK9_RS15760, WP_000775772.1, WP_001058802.1, WK9_RS00985, WK9_RS04715, WK9_RS20850, WK9_RS15010, WK9_RS18845, WP_001524289.1, WP_001314371.1, WK9_RS16130, WP_001075686.1, WP_000183978.1, WP_000115933.1, WP_000153502.1, WK9_RS12300, 1169392.3.2921_3.peg, 1169392.3.2274_4.peg, 1169392.3.3077_5.peg, 1169392.3.3683_5.peg, 1169392.3.3087_10.peg, 1169392.3.4198_10.peg, 1169392.3.4543_8.peg, WP_000091263.1, WK9_RS11750, WP_001524328.1, WK9_RS18535, WP_001296610.1, WK9_RS17195, WP_000789981.1, WK9_RS02320, WP_001525389.1, WK9_RS18540, WP_001523566.1, WK9_RS18525, 1169392.3.1587_11.peg, WP_000253975.1, WK9_RS05570, WP_000170355.1, WK9_RS10690, WK9_RS04640, WK9_RS22100, WK9_RS22095, WK9_RS02145, WK9_RS20965, WP_001525111.1, WK9_RS11280, 1169392.3.1852_23.peg, 1169392.3.4189_22.peg, WK9_RS02890, 1169392.3.4300_27.peg, 1169392.3.3078_30.peg, 1169392.3.29_33.peg, 1169392.3.911_33.peg, WK9_RS18785, WP_001295873.1, WK9_RS14190, WP_000069375.1, 1169392.3.1806_36.peg, 1169392.3.1990_36.peg, 1169392.3.4192_45.peg